Path2Models BMID000000142450: Biosynthesis of siderophore group nonribosomal peptides
Organism: Lactococcus garvieae (strain Lg2)
1 reaction and 1 gene.
The model assigns no subsystems; reactions are grouped by the KEGG pathway of their KEGG reaction, so a group may be only a fragment of its pathway. Arrows are two-way because the pipeline did not curate directions.

- chorismate(2-) <=> isochorismate(2-) in the intracellular. chorismate hydroxymutase (EC 5.4.4.2, 5.4.99.6), encoded by LCGL_0639.